1263763.3 (emmamglass/PATHGENN): Carbon fixation in photosynthetic organisms
Organism: Mycoplasmoides pneumoniae M1139
3 reactions and 2 genes.
The model file names no subsystems; reactions are grouped by the subsystem or pathway that their identifiers have in BiGG, VMH, KEGG or MetaCyc, so a group may be only a fragment of its pathway.
The model names genes by KEGG entries, such as mpm:MPNA0820. These are probably homologs, not this organism's own genes.

1. Transketolase, Putative, EC 2.2.1.1
   D-fructose-6-phosphate + Glyceraldehyde3-phosphate <=> D-Erythrose4-phosphate + D-Xylulose5-phosphate  (cytosol)
   Genes: mpm:MPNA0820

2. Sedoheptulose 1,7-Bisphosphate D-Glyceraldehyde-3-Phosphate-Lyase, EC 4.1.2.-, 4.1.2.13
   Glycerone-phosphate + D-Erythrose4-phosphate <=> Sedoheptulose 1,7-bisphosphate  (cytosol)
   Genes: mpm:MPNA0250

3. Sedoheptulose 1,7-bisphosphate 1-phosphohydrolase, EC 3.1.3.11, 3.1.3.37
   H2O + Sedoheptulose 1,7-bisphosphate => Phosphate + Sedoheptulose7-phosphate  (cytosol)

Genes: mpm:MPNA0820, mpm:MPNA0250